One subsystem of KBase model GCF_000247715.1, a genome-scale metabolic model of Gordonia polyisoprenivorans VH2: 7 reactions and 6 genes.
The model file names no subsystems; reactions are grouped by the subsystem or pathway that their identifiers have in BiGG, VMH, KEGG or MetaCyc, so a group may be only a fragment of its pathway.

reaction | equation | compartment | EC | gene rule | PMID
Undecaprenyl-diphosphate phosphohydrolase | H2O + Bactoprenyl diphosphate => Phosphate + 2 H+ + Undecaprenylphosphate | cytosol | 3.6.1.27 | GPOL_RS11880 and GPOL_RS09775 | -
UDPMurAc(oyl-L-Ala-D-gamma-Glu-L-Lys-D-Ala-D-Ala):undecaprenyl-phosphate phospho-N-acetylmuramoyl-pentapeptide-transferase | Undecaprenylphosphate + UDPMurAc(oyl-L-Ala-D-gamma-Glu-L-Lys-D-Ala-D-Ala) <=> UMP + MurAc(oyl-L-Ala-D-gamma-Glu-L-Lys-D-Ala-D-Ala)-diphospho- undecaprenol | cytosol | 2.7.8.13 | mraY | -
UDP-N-acetylmuramoyl-L-alanyl-gamma-D-glutamyl-meso-2,6-diaminopimeloyl-D-alanyl-D-alanine:undecaprenyl-phosphate phospho-N-acetylmuramoyl-pentapeptide-transferase | Undecaprenylphosphate + UDP-N-acetylmuramoyl-L-alanyl-D-glutamyl-6-carboxy-L-lysyl-D-alanyl- D-alanine <=> UMP + Undecaprenyl-diphospho-N-acetylmuramoyl-L-alanyl-D-glutamyl-meso-2-6-diaminopimeloyl-D-alanyl-D-alanine | cytosol | 2.7.8.13 | mraY | -
UDP-N-acetyl-D-glucosamine:undecaprenyl-diphospho-N-acetylmuramoyl-L-alanyl-gamma-D-glutamyl-meso-2,6-diaminopimeloyl-D-alanyl-D-alanine 4-beta-N-acetylglucosaminlytransferase | UDP-N-acetylglucosamine + Undecaprenyl-diphospho-N-acetylmuramoyl-L-alanyl-D-glutamyl-meso-2-6-diaminopimeloyl-D-alanyl-D-alanine <=> UDP + Undecaprenyl-diphospho-N-acetylmuramoyl--N-acetylglucosamine-L-ala-D-glu-meso-2-6-diaminopimeloyl-D-ala-D-ala | cytosol | 2.4.1.227 | murG | -
Undecaprenyl-diphospho-N-acetylmuramoyl-(N-acetylglucosamine)- | ATP + NH3 + Undecaprenyl-diphospho-N-acetylmuramoyl--N-acetylglucosamine-L-ala-D-glu-meso-2-6-diaminopimeloyl-D-ala-D-ala => ADP + Phosphate + H+ + Undecaprenyl-diphospho-N-acetylmuramoyl-(N-acetylglucosamine)-L-alanyl-D-glutaminyl-meso-2,6-diaminopimeloyl-D-alanyl-D-alanine | cytosol | 6.3.1.2 | glnA and glnT and glnA | -
UDP-N-acetyl-D-glucosamine:N-acetyl-alpha-D-muramyl(oyl-L-Ala-gamma-D-Glu-L-Lys-D-Ala-D-Ala)-diphosphoundecaprenol 4-beta-N-acetylglucosaminlytransferase | UDP-N-acetylglucosamine + MurAc(oyl-L-Ala-D-gamma-Glu-L-Lys-D-Ala-D-Ala)-diphospho- undecaprenol <=> UDP + Undecaprenyl-diphospho-N-acetylmuramoyl-(N-acetylglucosamine)-L-alanyl-gamma-D-glutamyl-L-lysyl-D-alanyl-D-alanine | cytosol | 2.4.1.227 | murG | -
Undecaprenyl-diphospho-N-acetylmuramoyl-(N-acetylglucosamine)-L-alanyl-gamma-D-glutamyl-L-lysyl-D-alanyl-D-alanine:ammonia ligase (ADP-forming) | ATP + NH3 + Undecaprenyl-diphospho-N-acetylmuramoyl-(N-acetylglucosamine)-L-alanyl-gamma-D-glutamyl-L-lysyl-D-alanyl-D-alanine => ADP + Phosphate + H+ + Undecaprenyl-diphospho-N-acetylmuramoyl-(N-acetylglucosamine)-L-alanyl-D-isoglutaminyl-L-lysyl-D-alanyl-D-alanine | cytosol | 6.3.5.- | glnA and glnT and glnA | -

Subsystem: Peptidoglycan biosynthesis